# Cardiolipin Biosynthesis CL(16:1(9Z)/18:0/22:5(7Z,10Z,13Z,16Z,19Z)/18:4(6Z,9Z,12Z,15Z)) (SMP0209991)

Organism: Homo sapiens
Category: Metabolite Pathway / Metabolic

## Summary
Cardiolipin (CL) is an important component of the inner mitochondrial membrane where it constitutes about 20% of the total lipid composition. It is essential for the optimal function of numerous enzymes that are involved in mitochondrial energy metabolism (Wikipedia). Cardiolipin biosynthesis occurs mainly in the mitochondria, but there also exists an alternative synthesis route for CDP-diacylglycerol that takes place in the endoplasmic reticulum. This second route may supplement this pathway. All membrane-localized enzymes are coloured dark green in the image. First, dihydroxyacetone phosphate (or glycerone phosphate) from glycolysis is used by the cytosolic enzyme glycerol-3-phosphate dehydrogenase [NAD(+)] to synthesize sn-glycerol 3-phosphate. Second, the mitochondrial outer membrane enzyme glycerol-3-phosphate acyltransferase esterifies an acyl-group to the sn-1 position of sn-glycerol 3-phosphate to form 1-acyl-sn-glycerol 3-phosphate (lysophosphatidic acid or LPA). Third, the enzyme 1-acyl-sn-glycerol-3-phosphate acyltransferase converts LPA into phosphatidic acid (PA or 1,2-diacyl-sn-glycerol 3-phosphate) by esterifying an acyl-group to the sn-2 position of the glycerol backbone. PA is then transferred to the inner mitochondrial membrane to continue cardiolipin synthesis. Fourth, magnesium-dependent phosphatidate cytidylyltransferase catalyzes the conversion of PA into CDP-diacylglycerol. Fifth, CDP-diacylglycerol--glycerol-3-phosphate 3-phosphatidyltransferase synthesizes phosphatidylglycerophosphate (PGP). Sixth, phosphatidylglycerophosphatase and protein-tyrosine phosphatase dephosphorylates PGP to form phosphatidylglycerol (PG). Last, cardiolipin synthase catalyzes the synthesis of cardiolipin by transferring a phosphatidyl group from a second CDP-diacylglycerol to PG. It requires a divalent metal cation cofactor.

## References
PMID 16678169, PMID 21173190, PMID 22409430, PMID 18238778, PMID 16460752, PMID 24549054, PMID 7772607, PMID 14702039, PMID 17974005